KBase model GCF_000511355.1: Purine metabolism
Organism: Leisingera methylohalidivorans DSM 14336
65 reactions and 61 genes.
The model file names no subsystems; reactions are grouped by the subsystem or pathway that their identifiers have in BiGG, VMH, KEGG or MetaCyc, so a group may be only a fragment of its pathway.

1. guanosine-3',5'-bis(diphosphate) 3'-diphosphohydrolase (rxn00242_c0), EC 3.1.7.2
   H2O + Guanosine 3',5'-bis(diphosphate) => PPi + GDP  (cytosol)
   Genes: METH_RS00725
   KEGG R00336

2. (S)-ureidoglycolate amidohydrolase (decarboxylating) (rxn00327_c0), EC 3.5.1.116, 3.5.3.19
   H2O + 2 H+ + Ureidoglycolate => CO2 + 2 NH3 + Glyoxalate  (cytosol)
   Genes: METH_RS22125
   KEGG R00469

3. ATP:AMP phosphotransferase (rxn00097_c0), EC 2.7.4.3
   ATP + AMP + H+ <=> 2 ADP  (cytosol)
   Genes: METH_RS07385 and METH_RS01150
   KEGG R00127

4. (S)(+)-Allantoin racemase (rxn02761_c0), EC 5.1.99.3
   Allantoin <=> (R)-Allantoin  (cytosol)
   Genes: METH_RS21135
   KEGG R03925

5. AMP phosphoribohydrolase (rxn00131_c0), EC 3.2.2.4
   H2O + AMP <=> ribose-5-phosphate + Adenine  (cytosol)
   Genes: METH_RS19530
   KEGG R00182

6. Adenine aminohydrolase (rxn00926_c0), EC 3.5.4.2
   H2O + H+ + Adenine => NH3 + HYXN  (cytosol)
   Genes: METH_RS19535
   KEGG R01244

7. IMP:diphosphate phospho-D-ribosyltransferase (rxn00836_c0), EC 2.4.2.8
   PRPP + HYXN => PPi + H+ + IMP  (cytosol)
   Genes: METH_RS09505
   KEGG R01132

8. IMP:L-aspartate ligase (GDP-forming) (rxn00838_c0), EC 6.3.4.4
   GTP + L-Aspartate + IMP => Phosphate + GDP + 2 H+ + Adenylosuccinate  (cytosol)
   Genes: METH_RS05295
   KEGG R01135

9. N6-(1,2-dicarboxyethyl)AMP AMP-lyase (fumarate-forming) (rxn00800_c0), EC 4.3.2.2
   Adenylosuccinate <=> AMP + Fumarate  (cytosol)
   Genes: METH_RS07690
   KEGG R01083

10. 1-(5'-Phosphoribosyl)-5-amino-4-(N-succinocarboxamide)-imidazole AMP-lyase (rxn03136_c0), EC 4.3.2.2
   SAICAR <=> H+ + Fumarate + AICAR  (cytosol)
   Genes: METH_RS07690
   KEGG R04559

11. 10-Formyltetrahydrofolate:5'-phosphoribosyl-5-amino-4-imidazolecarboxamide formyltransferase (rxn03137_c0), EC 2.1.2.3
   10-Formyltetrahydrofolate + AICAR <=> Tetrahydrofolate + FAICAR  (cytosol)
   Genes: METH_RS00045
   KEGG R04560

12. 10-Formyltetrahydrofolate:5'-phosphoribosylglycinamide formyltransferase (rxn03004_c0), EC 2.1.2.2
   10-Formyltetrahydrofolate + GAR <=> H+ + Tetrahydrofolate + N-Formyl-GAR  (cytosol)
   Genes: METH_RS10075
   KEGG R04325

13. 5'-Phosphoribosylformylglycinamide:L-glutamine amido-ligase (ADP-forming) (rxn03084_c0), EC 6.3.5.3
   H2O + ATP + L-Glutamine + N-Formyl-GAR => ADP + Phosphate + L-Glutamate + H+ + 5'-Phosphoribosylformylglycinamidine  (cytosol)
   Genes: METH_RS10015 and METH_RS08630 and METH_RS10020
   KEGG R04463

14. 2-(Formamido)-N1-(5-phosphoribosyl)acetamidine cyclo-ligase (ADP-forming) (rxn02937_c0), EC 6.3.3.1
   ATP + 5'-Phosphoribosylformylglycinamidine <=> ADP + Phosphate + H+ + AIR  (cytosol)
   Genes: METH_RS10080
   KEGG R04208

15. IMP 1,2-hydrolase (decyclizing) (rxn00832_c0), EC 2.1.2.3, 3.5.4.10
   H2O + IMP <=> FAICAR  (cytosol)
   Genes: METH_RS00045
   KEGG R01127

16. Inosine 5'-monophosphate phosphohydrolase (rxn00831_c0), EC 3.1.3.5, 3.1.3.99
   H2O + IMP => Phosphate + Inosine  (cytosol)
   Genes: METH_RS06945
   KEGG R01126

17. inosine:phosphate alpha-D-ribosyltransferase (rxn01358_c0), EC 2.4.2.1, 2.4.2.15
   Phosphate + Inosine <=> HYXN + Ribose 1-phosphate  (cytosol)
   Genes: METH_RS03260
   KEGG R01863

18. hypoxanthine:NAD+ oxidoreductase (rxn01297_c0), EC 1.17.1.4
   H2O + NAD + HYXN <=> NADH + H+ + XAN  (cytosol)
   Genes: (METH_RS03870 and METH_RS22085) or (METH_RS03875 and METH_RS22090) or (METH_RS03875 and METH_RS22090)
   KEGG R01768

19. xanthine:NAD+ oxidoreductase (rxn01522_c0), EC 1.1.1.204, 1.17.1.4
   H2O + NAD + XAN => NADH + H+ + Urate  (cytosol)
   Genes: METH_RS03870 and METH_RS22085 and METH_RS03875 and METH_RS22090
   KEGG R02103

20. Urate:oxygen oxidoreductase (rxn01523_c0), EC 1.7.3.3
   H2O + O2 + Urate <=> H2O2 + 5-Hydroxyisourate  (cytosol)
   Genes: METH_RS22120
   KEGG R02106

21. Xanthosine ribohydrolase (rxn01545_c0), EC 3.2.2.1, 3.2.2.8
   H2O + Xanthosine <=> D-Ribose + XAN  (cytosol)
   Genes: METH_RS10275 and METH_RS15390
   KEGG R02143

22. Adenosine ribohydrolase (rxn00927_c0), EC 3.2.2.1, 3.2.2.7, 3.2.2.8
   H2O + Adenosine <=> D-Ribose + Adenine  (cytosol)
   Genes: METH_RS10275 and METH_RS15390
   KEGG R01245

23. Inosine ribohydrolase (rxn01299_c0), EC 3.2.2.1, 3.2.2.2, 3.2.2.8
   H2O + Inosine <=> D-Ribose + HYXN  (cytosol)
   Genes: METH_RS10275 and METH_RS15390
   KEGG R01770

24. Guanosine ribohydrolase (rxn01226_c0), EC 3.2.2.1, 3.2.2.8
   H2O + Guanosine <=> D-Ribose + Guanine  (cytosol)
   Genes: METH_RS10275 and METH_RS15390
   KEGG R01677

25. guanosine:phosphate alpha-D-ribosyltransferase (rxn01548_c0), EC 2.4.2.1, 2.4.2.15
   Phosphate + Guanosine <=> Guanine + Ribose 1-phosphate  (cytosol)
   Genes: METH_RS03260
   KEGG R02147

26. GMP:diphosphate 5-phospho-alpha-D-ribosyltransferase (rxn00915_c0), EC 2.4.2.22, 2.4.2.7, 2.4.2.8
   PRPP + Guanine => PPi + H+ + GMP  (cytosol)
   Genes: METH_RS09505 or METH_RS08495
   KEGG R01229

27. Guanosine 5'-monophosphate phosphohydrolase (rxn00913_c0), EC 3.1.3.5
   H2O + GMP => Phosphate + Guanosine  (cytosol)
   Genes: METH_RS06945
   KEGG R01227

28. ATP:GMP phosphotransferase (rxn00239_c0), EC 2.7.4.8
   ATP + H+ + GMP <=> ADP + GDP  (cytosol)
   Genes: METH_RS08000
   KEGG R00332

29. Deoxyguanosine:orthophosphate ribosyltransferase (rxn01446_c0), EC 2.4.2.1, 2.4.2.4
   Phosphate + Deoxyguanosine <=> Guanine + deoxyribose-1-phosphate  (cytosol)
   Genes: METH_RS03260
   KEGG R01969

30. Guanine aminohydrolase (rxn01225_c0), EC 3.5.4.3
   H2O + H+ + Guanine => NH3 + XAN  (cytosol)
   Genes: METH_RS05725 and METH_RS05730 and METH_RS22070
   KEGG R01676

31. XMP:pyrophosphate phosphoribosyltransferase (rxn01544_c0), EC 2.4.2.22, 2.4.2.8
   PRPP + XAN => PPi + H+ + XMP  (cytosol)
   Genes: METH_RS09505 or METH_RS08495
   KEGG R02142

32. Xanthosine-5'-phosphate:L-glutamine amido-ligase (AMP-forming) (rxn00917_c0), EC 6.3.5.2
   H2O + ATP + L-Glutamine + XMP => PPi + AMP + L-Glutamate + 3 H+ + GMP  (cytosol)
   Genes: METH_RS09550
   KEGG R01231

33. Xanthosine 5'-phosphate phosphohydrolase (rxn01961_c0), EC 3.1.3.5
   H2O + XMP => Phosphate + Xanthosine  (cytosol)
   Genes: METH_RS06945
   KEGG R02719

34. Xanthosine:orthophosphate ribosyltransferase (rxn01649_c0), EC 2.4.2.-, 2.4.2.1
   Phosphate + Xanthosine <=> XAN + Ribose 1-phosphate  (cytosol)
   Genes: METH_RS03260
   KEGG R02297

35. Adenosine:phosphate alpha-D-ribosyltransferase (rxn01138_c0), EC 2.4.2.1
   Phosphate + Adenosine <=> Adenine + Ribose 1-phosphate  (cytosol)
   Genes: METH_RS03260
   KEGG R01561

36. AMP:diphosphate phospho-D-ribosyltransferase (rxn00139_c0), EC 2.4.2.7, 2.4.2.8
   PRPP + Adenine => PPi + AMP + H+  (cytosol)
   Genes: METH_RS13050
   KEGG R00190

37. Deoxyadenosine:orthophosphate ribosyltransferase (rxn01859_c0), EC 2.4.2.1
   Phosphate + Deoxyadenosine <=> Adenine + deoxyribose-1-phosphate  (cytosol)
   Genes: METH_RS03260
   KEGG R02557

38. Deoxyinosine:orthophosphate ribosyltransferase (rxn01985_c0), EC 2.4.2.1, 2.4.2.4
   Phosphate + Deoxyinosine <=> HYXN + deoxyribose-1-phosphate  (cytosol)
   Genes: METH_RS03260
   KEGG R02748

39. IMP:NAD+ oxidoreductase (rxn00834_c0), EC 1.1.1.205
   H2O + NAD + IMP <=> NADH + H+ + XMP  (cytosol)
   Genes: METH_RS07775 and METH_RS08700
   KEGG R01130

40. 1-(5-Phospho-D-ribosyl)-5-amino-4-imidazolecarboxylate carboxy-lyase (rxn02938_c0), EC 4.1.1.21
   H+ + 5'-Phosphoribosyl-4-carboxy-5-aminoimidazole => CO2 + AIR  (cytosol)
   Genes: (METH_RS04725 and METH_RS04730) or METH_RS04725 or METH_RS04730
   KEGG R04209

41. 2'-Deoxyguanosine 5'-monophosphate phosphohydrolase (rxn01445_c0), EC 3.1.3.5
   H2O + dGMP => Phosphate + Deoxyguanosine  (cytosol)
   Genes: METH_RS06945
   KEGG R01968

42. (S)-Ureidoglycolate:NADP+ oxidoreductase (rxn02103_c0), EC 1.1.1.154
   NADP + Ureidoglycolate <=> NADPH + H+ + Oxalurate  (cytosol)
   Genes: METH_RS04400
   KEGG R02936

43. (S)-Ureidoglycolate:NAD+ oxidoreductase (rxn02102_c0), EC 1.1.1.154, 1.1.1.350
   NAD + Ureidoglycolate <=> NADH + H+ + Oxalurate  (cytosol)
   Genes: METH_RS04400
   KEGG R02935

44. rxn04457 (rxn04457_c0)
   5-Hydroxy-2-oxo-4-ureido-2,5-dihydro-1H-imidazole-5-carboxylate => CO2 + (R)-Allantoin  (cytosol)
   KEGG R06605

45. 5-phosphoribosylamine:diphosphate phospho-alpha-D-ribosyltransferase (glutamate-amidating) (rxn00790_c0), EC 2.4.2.14
   H2O + L-Glutamine + PRPP => PPi + L-Glutamate + H+ + 5-Phosphoribosylamine  (cytosol)
   Genes: METH_RS11320
   KEGG R01072

46. 5-Phospho-D-ribosylamine:glycine ligase (ADP-forming) (rxn02895_c0), EC 6.3.4.13
   ATP + Glycine + 5-Phosphoribosylamine => ADP + Phosphate + H+ + GAR  (cytosol)
   Genes: METH_RS05400
   KEGG R04144

47. ATP:GDP phosphotransferase (rxn00237_c0), EC 2.7.4.6
   ATP + GDP <=> ADP + GTP  (cytosol)
   Genes: METH_RS10150
   KEGG R00330

48. Adenosine 5'-monophosphate phosphohydrolase (rxn00132_c0), EC 3.1.3.5
   H2O + AMP => Phosphate + Adenosine  (cytosol)
   Genes: METH_RS06945
   KEGG R00183

49. ATP:(d)GMP phosphotransferase (rxn01509_c0), EC 2.7.4.12, 2.7.4.8
   ATP + H+ + dGMP <=> ADP + dGDP  (cytosol)
   Genes: METH_RS08000
   KEGG R02090

50. ATP:dGDP phosphotransferase (rxn01353_c0), EC 2.7.4.6
   ATP + dGDP <=> ADP + dGTP  (cytosol)
   Genes: METH_RS10150
   KEGG R01857

51. 1-(5-Phosphoribosyl)-5-amino-4-carboxyimidazole:L-aspartate ligase (ADP-forming) (rxn03147_c0), EC 6.3.2.6
   ATP + L-Aspartate + 5'-Phosphoribosyl-4-carboxy-5-aminoimidazole => ADP + Phosphate + H+ + SAICAR  (cytosol)
   Genes: METH_RS10025
   KEGG R04591

52. ATP:IDP phosphotransferase (rxn00515_c0), EC 2.7.4.6
   ATP + IDP <=> ADP + ITP  (cytosol)
   Genes: METH_RS10150
   KEGG R00722

53. ADPribose ribophosphohydrolase (rxn00775_c0), EC 3.6.1.-, 3.6.1.13, 3.6.1.21
   H2O + ADPribose => AMP + 2 H+ + ribose-5-phosphate  (cytosol)
   Genes: METH_RS09880
   KEGG R01054_C00117xC03736

54. ATP:GTP 3'-diphosphotransferase (rxn00303_c0), EC 2.7.6.5
   ATP + GTP <=> AMP + 2 H+ + Guanosine 5'-triphosphate,3'-diphosphate  (cytosol)
   Genes: METH_RS00725
   KEGG R00429

55. ATP diphosphate-lyase (cyclizing; 3',5'-cyclic-AMP-forming) (rxn00065_c0), EC 4.6.1.1
   ATP => PPi + H+ + cAMP  (cytosol)
   Genes: (METH_RS00155 and METH_RS02235 and METH_RS12590 and METH_RS17275 and METH_RS13835 and METH_RS00440 and METH_RS04780 and METH_RS09600 and METH_RS06220 and METH_RS18515) or (METH_RS00155 and METH_RS02235 and METH_RS12590 and METH_RS17275 and METH_RS13835 and METH_RS00440 and METH_RS04780 and METH_RS09600 and METH_RS06220 and METH_RS18515)
   KEGG R00089

56. Urea amidohydrolase (rxn00101_c0), EC 3.5.1.5
   H2O + 2 H+ + Urea => CO2 + 2 NH3  (cytosol)
   Genes: (METH_RS20305 and METH_RS20315 and METH_RS20310) or (METH_RS20300 and METH_RS20330 and METH_RS20325 and METH_RS20335)
   KEGG R00131

57. ATP:dAMP phosphotransferase (rxn01127_c0), EC 2.7.4.11, 2.7.4.3
   ATP + H+ + dAMP <=> ADP + dADP  (cytosol)
   Genes: METH_RS07385 and METH_RS01150
   KEGG R01547

58. ATP:dADP phosphotransferase (rxn00839_c0), EC 2.7.4.6
   ATP + dADP <=> ADP + dATP  (cytosol)
   Genes: METH_RS10150
   KEGG R01137

59. 2',3'-Cyclic AMP 3'-nucleotidohydrolase (rxn02521_c0), EC 3.1.4.16
   H2O + 2',3'-Cyclic AMP => H+ + 3'-AMP  (cytosol)
   Genes: METH_RS02540
   KEGG R03537

60. 2',3'-Cyclic GMP 3'-nucleotidohydrolase (rxn03483_c0), EC 3.1.4.16
   H2O + 2',3'-Cyclic GMP => H+ + Gp  (cytosol)
   Genes: METH_RS02540
   KEGG R05135

61. 2'-Deoxyadenosine 5'-monophosphate phosphohydrolase (rxn01507_c0), EC 3.1.3.5
   H2O + dAMP => Phosphate + Deoxyadenosine  (cytosol)
   Genes: METH_RS06945
   KEGG R02088

62. 2'-Deoxyadenosine 5'-triphosphate:oxydized-thioredoxin 2'-oxidoreductase (rxn05232_c0), EC 1.17.4.2
   ATP + trdrd => H2O + dATP + trdox  (cytosol)
   KEGG R02014

63. 2'-Deoxyguanosine 5'-triphosphate:oxydized-thioredoxin 2'-oxidoreductase (rxn05234_c0), EC 1.17.4.2
   GTP + trdrd => H2O + dGTP + trdox  (cytosol)
   KEGG R02020

64. ATP:sulfate adenylyltransferase (rxn00379_c0), EC 2.7.7.4
   ATP + Sulfate => PPi + APS  (cytosol)
   KEGG R00529

65. ATP:adenylylsulfate 3'-phosphotransferase (rxn00361_c0), EC 2.7.1.25
   ATP + APS <=> ADP + 3-phosphoadenylylsulfate + H+  (cytosol)
   Genes: METH_RS04770
   KEGG R00509